One subsystem of AGORA2 Bacteroides vulgatus ERR2221273, a genome-scale metabolic model of Bacteroides vulgatus ERR2221273, version 2.01: 4 reactions and 2 genes.

reaction | equation | compartment | EC | gene rule | PMID
Aminobutyraldehyde Dehydrogenase | 4-Aminobutanal + H2O + NAD+ -> 4-Aminobutanoate + 2 H+ + NADH | cytosol | 1.2.1.-, 1.2.1.19, 1.2.1.3 | ERR2221273.contigs.RAST.CDS.1108 | -
4-Aminobutyraldehyde:nad[c]+ oxidoreductase | 4-Aminobutanal + H2O + NADP+ <-> 4-Aminobutanoate + 2 H+ + NADPH | cytosol | 1.2.1.3 | ERR2221273.contigs.RAST.CDS.1108 | -
Aspartate 1-Decarboxylase | L-aspartate + H+ -> beta-alanine + CO2 | cytosol | 4.1.1.11, 4.1.1.15 | ERR2221273.contigs.RAST.CDS.2169 | -
Beta-Aminopropion Aldehyde:NAD+ Oxidoreductase | beta-Aminopropion aldehyde + H2O + NAD+ -> beta-alanine + 2 H+ + NADH | cytosol | - | ERR2221273.contigs.RAST.CDS.1108 | -

Genes: ERR2221273.contigs.RAST.CDS.1108, ERR2221273.contigs.RAST.CDS.2169

Subsystem: Beta-alanine metabolism